# Metabolic pathways - Silvanigrella aquatica (part 4 of 6)
KEGG pathway saqi01100
Organism: Silvanigrella aquatica (Prokaryotes > Bacteria > Bdellovibrionota > Silvanigrella)
Derived from the reference map by orthology, which does not show that the pathway is active here.

Ornithine-ammonia cycle (module M00978, partly present):
5. N-(L-Arginino)succinate <=> L-Arginine. Reaction R01086. No gene is listed for this step.
6. L-Arginine <=> CO2 + Ammonia. L-Arginine + 2 H2O <=> L-Ornithine + CO2 + 2 Ammonia (R13308, EC 3.5.3.27). Catalysed by arginine dihydrolase: AXG55_05010.

Serine biosynthesis, glycerate-3P => serine (module M00020, partly present):
1. 3-Phospho-D-glycerate <=> 3-Phosphonooxypyruvate. 3-Phospho-D-glycerate + NAD+ <=> 3-Phosphonooxypyruvate + NADH + H+ (R01513, EC 1.1.1.95). Catalysed by D-3-phosphoglycerate dehydrogenase / 2-oxoglutarate reductase: AXG55_05930.
2. 3-Phosphonooxypyruvate <=> O-Phospho-L-serine. O-Phospho-L-serine + 2-Oxoglutarate <=> 3-Phosphonooxypyruvate + L-Glutamate (R04173, EC 2.6.1.52). Catalysed by phosphoserine aminotransferase: AXG55_12810.
3. O-Phospho-L-serine <=> L-Serine. Reaction R00582. No gene is listed for this step.

Acylglycerol degradation (module M00098, partly present):
1. Triacylglycerol <=> 1,2-Diacyl-sn-glycerol. Triacylglycerol + H2O <=> 1,2-Diacyl-sn-glycerol + Fatty acid (R02250, EC 3.1.1.3). Catalysed by triacylglycerol lipase: AXG55_06780.
2. 1,2-Diacyl-sn-glycerol <=> 1-Acylglycerol. 1,2-Diacyl-sn-glycerol + H2O <=> 1-Acylglycerol + Fatty acid (R02687, EC 3.1.1.3). Catalysed by triacylglycerol lipase: AXG55_06780.
3. 1-Acylglycerol <=> Glycerol. Reaction R01351. No gene is listed for this step.

Phosphate acetyltransferase-acetate kinase pathway, acetyl-CoA => acetate (module M00579, partly present):
1. Acetyl-CoA <=> Acetyl phosphate. Acetyl-CoA + Orthophosphate <=> CoA + Acetyl phosphate (R00230, EC 2.3.1.8). Catalysed by phosphotransacetylase: AXG55_11340.
2. Acetyl phosphate <=> Acetate. ATP + Acetate <=> ADP + Acetyl phosphate (R00315, EC 2.7.2.1). Catalysed by acetate kinase: AXG55_11300.

Glycogen degradation, glycogen => glucose-6P (module M00855, partly present):
1. Starch <=> D-Glucose 1-phosphate. Starch + Orthophosphate <=> Amylose + D-Glucose 1-phosphate (R02111, EC 2.4.1.1). Catalysed by glycogen phosphorylase: AXG55_08715.
2. D-Glucose 1-phosphate <=> D-Glucose 6-phosphate (R08639, EC 5.4.2.2). Catalysed by phosphoglucomutase: AXG55_03800.

Guanine ribonucleotide degradation, GMP => Urate (module M00959, partly present):
1. GMP <=> Guanosine. GMP + H2O <=> Guanosine + Orthophosphate (R01227, EC 3.1.3.5). Catalysed by 5'/3'-nucleotidase: AXG55_05255.
2. Guanosine <=> Guanine. Guanosine + Orthophosphate <=> Guanine + alpha-D-Ribose 1-phosphate (R02147, EC 2.4.2.1). Catalysed by purine-nucleoside phosphorylase: AXG55_09560.
3. Guanine <=> Xanthine. Reaction R01676. No gene is listed for this step.
4. Xanthine <=> Urate. Reaction R02103 or R02107. No gene is listed for this step.

CDP-Abe biosynthesis, Glc-1P => CDP-Abe (module M01030, partly present):
1. D-Glucose 1-phosphate <=> CDP-glucose. CTP + D-Glucose 1-phosphate <=> Diphosphate + CDP-glucose (R00956, EC 2.7.7.33). Catalysed by glucose-1-phosphate cytidylyltransferase: AXG55_11985.
2. CDP-glucose <=> CDP-4-dehydro-6-deoxy-D-glucose. CDP-glucose <=> CDP-4-dehydro-6-deoxy-D-glucose + H2O (R02426, EC 4.2.1.45). Catalysed by CDP-glucose 4,6-dehydratase: AXG55_12050.
3. CDP-4-dehydro-6-deoxy-D-glucose <=> CDP-4-dehydro-3,6-dideoxy-D-glucose. Reaction R03391 or R03392. No gene is listed for this step.
4. CDP-4-dehydro-3,6-dideoxy-D-glucose <=> CDP-abequose. Reaction R08711. No gene is listed for this step.

GDP-Man biosynthesis, Fru-6P => GDP-Man (module M01000, partly present):
1. D-Fructose 6-phosphate <=> D-Mannose 6-phosphate. D-Mannose 6-phosphate <=> D-Fructose 6-phosphate (R00772, EC 5.3.1.8). Catalysed by mannose-6-phosphate isomerase: AXG55_03065.
2. D-Mannose 6-phosphate <=> D-Mannose 1-phosphate. Reaction R01818. No gene is listed for this step.
3. D-Mannose 1-phosphate <=> GDP-mannose. GTP + D-Mannose 1-phosphate <=> Diphosphate + GDP-mannose (R00885, EC 2.7.7.13). Catalysed by mannose-1-phosphate guanylyltransferase: AXG55_09540.

Further reactions:
  3-Oxopropanoate <=> 3-Hydroxypropanoate. 3-Hydroxypropanoate + NADP+ <=> 3-Oxopropanoate + NADPH + H+ (R09289, EC 1.1.1.-). Catalysed by 3-hydroxy acid dehydrogenase / malonic semialdehyde reductase: AXG55_05265.
  3-Hydroxypropionyl-CoA <=> Propenoyl-CoA. 3-Hydroxypropionyl-CoA <=> Propenoyl-CoA + H2O (R03045, EC 4.2.1.17). Catalysed by 3-hydroxyacyl-CoA dehydrogenase / enoyl-CoA hydratase / 3-hydroxybutyryl-CoA epimerase: AXG55_03745.
  trans,trans-Farnesyl diphosphate <=> Presqualene diphosphate. 2 trans,trans-Farnesyl diphosphate <=> Diphosphate + Presqualene diphosphate (R00702, EC 2.5.1.21). Catalysed by farnesyl-diphosphate farnesyltransferase: AXG55_02925.
  Presqualene diphosphate <=> Squalene. Presqualene diphosphate + NADPH + H+ <=> Diphosphate + Squalene + NADP+ (R02872, EC 2.5.1.21). Catalysed by farnesyl-diphosphate farnesyltransferase: AXG55_02925.
  3-Oxo-OPC8-CoA <=> OPC6-CoA. OPC6-CoA + Acetyl-CoA <=> CoA + 3-Oxo-OPC8-CoA (R07891, EC 2.3.1.16). Catalysed by acetyl-CoA acyltransferase: AXG55_02755.
  3-Oxo-OPC6-CoA <=> OPC4-CoA. OPC4-CoA + Acetyl-CoA <=> CoA + 3-Oxo-OPC6-CoA (R07895, EC 2.3.1.16). Catalysed by acetyl-CoA acyltransferase: AXG55_02755.
  3-Oxo-OPC4-CoA <=> (+)-7-Isojasmonic acid CoA. (+)-7-Isojasmonic acid CoA + Acetyl-CoA <=> CoA + 3-Oxo-OPC4-CoA (R07899, EC 2.3.1.16). Catalysed by acetyl-CoA acyltransferase: AXG55_02755.
  (2S)-Ethylmalonyl-CoA <=> (2R)-Ethylmalonyl-CoA (R09979, EC 5.1.99.1). Catalysed by methylmalonyl-CoA/ethylmalonyl-CoA epimerase: AXG55_12645.
  15-cis-Phytoene <=> all-trans-Phytofluene. 15-cis-Phytoene + Acceptor <=> all-trans-Phytofluene + Reduced acceptor (R09692, EC 1.3.99.28, 1.3.99.29, 1.3.99.31). Catalysed by phytoene desaturase: AXG55_09150.
  all-trans-Phytofluene <=> all-trans-zeta-Carotene. all-trans-Phytofluene + Acceptor <=> all-trans-zeta-Carotene + Reduced acceptor (R04787, EC 1.3.99.28, 1.3.99.29, 1.3.99.31). Catalysed by phytoene desaturase: AXG55_09150.
  all-trans-zeta-Carotene <=> all-trans-Neurosporene. all-trans-zeta-Carotene + Reduced acceptor + Oxygen <=> all-trans-Neurosporene + 2 H2O + Acceptor (R04798, EC 1.3.99.26, 1.3.99.28, 1.3.99.31). Catalysed by phytoene desaturase: AXG55_09150.
  all-trans-Neurosporene <=> Lycopene. all-trans-Neurosporene + Reduced acceptor + Oxygen <=> Lycopene + Acceptor + 2 H2O (R04800, EC 1.3.99.26, 1.3.99.31). Catalysed by phytoene desaturase: AXG55_09150.
  (R)-2,3-Dihydroxy-3-methylbutanoate <=> 3-Methyl-2-oxobutanoic acid. (R)-2,3-Dihydroxy-3-methylbutanoate <=> 3-Methyl-2-oxobutanoic acid + H2O (R04441, EC 4.2.1.9). Catalysed by dihydroxy-acid dehydratase: AXG55_04040.
  Glutaryl-CoA <=> Crotonoyl-CoA. Glutaryl-CoA + Electron-transferring flavoprotein <=> Crotonoyl-CoA + Reduced electron-transferring flavoprotein + CO2 (R02488, EC 1.3.8.6). Catalysed by glutaryl-CoA dehydrogenase: AXG55_03760.
  N-(5'-Phospho-D-1'-ribulosylformimino)-5-amino-1-(5''-phospho-D-ribosyl)-4-imidazolecarboxamide <=> D-erythro-1-(Imidazol-4-yl)glycerol 3-phosphate. N-(5'-Phospho-D-1'-ribulosylformimino)-5-amino-1-(5''-phospho-D-ribosyl)-4-imidazolecarboxamide + L-Glutamine <=> D-erythro-1-(Imidazol-4-yl)glycerol 3-phosphate + 1-(5'-Phosphoribosyl)-5-amino-4-imidazolecarboxamide + L-Glutamate (R04558, EC 4.3.2.10). Catalysed by imidazole glycerol-phosphate synthase subunit HisF: AXG55_11870; imidazole glycerol-phosphate synthase subunit HisH: AXG55_11875.
  L-Histidinol phosphate <=> L-Histidinol. L-Histidinol phosphate + H2O <=> L-Histidinol + Orthophosphate (R03013, EC 3.1.3.15). Catalysed by histidinol-phosphatase: AXG55_01495.
  D-Glycerate <=> 2-Phospho-D-glycerate. D-Glycerate + ATP <=> 2-Phospho-D-glycerate + ADP (R08572, EC 2.7.1.165). Catalysed by glycerate 2-kinase: AXG55_03275.
  alpha-D-Glucose 6-phosphate <=> beta-D-Glucose 6-phosphate (R02739, EC 5.3.1.9). Catalysed by glucose-6-phosphate isomerase: AXG55_05915.
  2-Phosphoglycolate <=> Glycolate. 2-Phosphoglycolate + H2O <=> Glycolate + Orthophosphate (R01334, EC 3.1.3.18). Catalysed by phosphoglycolate phosphatase: AXG55_11950, AXG55_14100.
  1-Deoxy-D-xylulose 5-phosphate + Iminoglycine + Thiocarboxy-[sulfur-carrier protein] <=> 2-[(2R,5Z)-2-Carboxy-4-methylthiazol-5(2H)-ylidene]ethyl phosphate. 1-Deoxy-D-xylulose 5-phosphate + Iminoglycine + Thiocarboxy-[sulfur-carrier protein] <=> 2-[(2R,5Z)-2-Carboxy-4-methylthiazol-5(2H)-ylidene]ethyl phosphate + Sulfur-carrier protein + 2 H2O (R10247, EC 2.8.1.10). Catalysed by thiazole synthase: AXG55_08775.
  4-Amino-5-hydroxymethyl-2-methylpyrimidine diphosphate + 2-(2-Carboxy-4-methylthiazol-5-yl)ethyl phosphate <=> Thiamin monophosphate. 4-Amino-5-hydroxymethyl-2-methylpyrimidine diphosphate + 2-(2-Carboxy-4-methylthiazol-5-yl)ethyl phosphate <=> Thiamin monophosphate + Diphosphate + CO2 (R10712, EC 2.5.1.3). Catalysed by thiamine-phosphate pyrophosphorylase: AXG55_08780.
  2-Polyprenyl-6-hydroxyphenol <=> 2-Polyprenyl-6-methoxyphenol. 2-Polyprenyl-6-hydroxyphenol + S-Adenosyl-L-methionine <=> 2-Polyprenyl-6-methoxyphenol + S-Adenosyl-L-homocysteine (R08769, EC 2.1.1.222). Catalysed by 2-polyprenyl-6-hydroxyphenyl methylase / 3-demethylubiquinone-9 3-methyltransferase: AXG55_00835.
  2-Methoxy-6-all-trans-polyprenyl-1,4-benzoquinol <=> 5-Methoxy-2-methyl-3-(all-trans-polyprenyl)benzene-1,4-diol. S-Adenosyl-L-methionine + 2-Methoxy-6-all-trans-polyprenyl-1,4-benzoquinol <=> S-Adenosyl-L-homocysteine + 5-Methoxy-2-methyl-3-(all-trans-polyprenyl)benzene-1,4-diol (R09737, EC 2.1.1.201). Catalysed by demethylmenaquinone methyltransferase / 2-methoxy-6-polyprenyl-1,4-benzoquinol methylase: AXG55_05240, AXG55_10540.
  3-Demethylubiquinol <=> Ubiquinol. S-Adenosyl-L-methionine + 3-Demethylubiquinol <=> S-Adenosyl-L-homocysteine + Ubiquinol (R12657, EC 2.1.1.64). Catalysed by 2-polyprenyl-6-hydroxyphenyl methylase / 3-demethylubiquinone-9 3-methyltransferase: AXG55_00835.
  Cob(II)yrinate a,c diamide <=> Adenosyl cobyrinate a,c diamide. 2 ATP + 2 Cob(II)yrinate a,c diamide + [Reduced NADPH---hemoprotein reductase] <=> 2 Triphosphate + 2 Adenosyl cobyrinate a,c diamide + [Oxidized NADPH---hemoprotein reductase] (R12184, EC 2.5.1.17). Catalysed by cob(I)alamin adenosyltransferase: AXG55_00170.
  Adenosyl cobinamide <=> Adenosyl cobinamide phosphate. Adenosyl cobinamide + ATP <=> Adenosyl cobinamide phosphate + ADP (R05221, EC 2.7.1.156). Catalysed by adenosylcobinamide kinase / adenosylcobinamide-phosphate guanylyltransferase: AXG55_05245.
  Adenosyl cobinamide <=> Adenosyl cobinamide phosphate. Adenosyl cobinamide + GTP <=> Adenosyl cobinamide phosphate + GDP (R06558, EC 2.7.1.156). Catalysed by adenosylcobinamide kinase / adenosylcobinamide-phosphate guanylyltransferase: AXG55_05245.
  Adenosyl cobinamide phosphate <=> Adenosine-GDP-cobinamide. Adenosyl cobinamide phosphate + GTP <=> Adenosine-GDP-cobinamide + Diphosphate (R05222, EC 2.7.7.62). Catalysed by adenosylcobinamide kinase / adenosylcobinamide-phosphate guanylyltransferase: AXG55_05245.
  trans-Cinnamate <=> cis-3-(3-Carboxyethenyl)-3,5-cyclohexadiene-1,2-diol. trans-Cinnamate + Oxygen + NADH + H+ <=> cis-3-(3-Carboxyethenyl)-3,5-cyclohexadiene-1,2-diol + NAD+ (R06783, EC 1.14.12.19). Catalysed by 3-phenylpropionate/trans-cinnamate dioxygenase ferredoxin component: AXG55_05400.
  5-Carboxy-2-pentenoyl-CoA <=> (3S)-3-Hydroxyadipyl-CoA. 5-Carboxy-2-pentenoyl-CoA + H2O <=> (3S)-3-Hydroxyadipyl-CoA (R06942, EC 4.2.1.17). Catalysed by 3-hydroxyacyl-CoA dehydrogenase / enoyl-CoA hydratase / 3-hydroxybutyryl-CoA epimerase: AXG55_03745.
  (3S)-3-Hydroxyadipyl-CoA <=> 3-Oxoadipyl-CoA. (3S)-3-Hydroxyadipyl-CoA + NAD+ <=> 3-Oxoadipyl-CoA + NADH + H+ (R06941, EC 1.1.1.157, 1.1.1.35). Catalysed by 3-hydroxybutyryl-CoA dehydrogenase: AXG55_12540; 3-hydroxyacyl-CoA dehydrogenase / enoyl-CoA hydratase / 3-hydroxybutyryl-CoA epimerase: AXG55_03745.
  3-Oxoadipyl-CoA <=> Succinyl-CoA. Succinyl-CoA + Acetyl-CoA <=> CoA + 3-Oxoadipyl-CoA (R00829, EC 2.3.1.16). Catalysed by acetyl-CoA acyltransferase: AXG55_02755.
  Glycine <=> Iminoglycine. Glycine + Oxygen <=> Iminoglycine + Hydrogen peroxide (R07463, EC 1.4.3.19). Catalysed by glycine oxidase: AXG55_08765, AXG55_12740.
  (Z)-But-2-ene-1,2,3-tricarboxylate <=> (2S,3R)-3-Hydroxybutane-1,2,3-tricarboxylate. (2S,3R)-3-Hydroxybutane-1,2,3-tricarboxylate <=> (Z)-But-2-ene-1,2,3-tricarboxylate + H2O (R04425, EC 4.2.1.99). Catalysed by aconitate hydratase A / 2-methylisocitrate dehydratase: AXG55_01135.
  Oxaloacetate <=> Phosphoenolpyruvate. ATP + Oxaloacetate <=> ADP + Phosphoenolpyruvate + CO2 (R00341, EC 4.1.1.49). Catalysed by phosphoenolpyruvate carboxykinase (ATP): AXG55_11220.
  Oxaloacetate <=> L-Aspartate. L-Aspartate + 2-Oxoglutarate <=> Oxaloacetate + L-Glutamate (R00355, EC 2.6.1.1). Catalysed by aspartate aminotransferase: AXG55_11010; aspartate aminotransferase: AXG55_09690.
  N-Acetyl-L-glutamate 5-semialdehyde <=> N-Acetylornithine. N-Acetylornithine + 2-Oxoglutarate <=> N-Acetyl-L-glutamate 5-semialdehyde + L-Glutamate (R02283, EC 2.6.1.11). Catalysed by acetylornithine/N-succinyldiaminopimelate aminotransferase: AXG55_10770.
  Anthraniloyl-CoA <=> 2-Methylquinolin-4-ol. Anthraniloyl-CoA + 2 Malonyl-CoA <=> 2-Methylquinolin-4-ol + 3 CO2 + 3 CoA (R12049, EC 2.3.1.-). Catalysed by acyl carrier protein: AXG55_03280.
  D-4'-Phosphopantothenate <=> (R)-4'-Phosphopantothenoyl-L-cysteine. CTP + D-4'-Phosphopantothenate + L-Cysteine <=> CMP + Diphosphate + (R)-4'-Phosphopantothenoyl-L-cysteine (R04231, EC 6.3.2.5). Catalysed by phosphopantothenoylcysteine decarboxylase / phosphopantothenate---cysteine ligase: AXG55_02280.
  (R)-4'-Phosphopantothenoyl-L-cysteine <=> Pantetheine 4'-phosphate. (R)-4'-Phosphopantothenoyl-L-cysteine <=> Pantetheine 4'-phosphate + CO2 (R03269, EC 4.1.1.36). Catalysed by phosphopantothenoylcysteine decarboxylase / phosphopantothenate---cysteine ligase: AXG55_02280.
  Pantetheine 4'-phosphate <=> Dephospho-CoA. ATP + Pantetheine 4'-phosphate <=> Diphosphate + Dephospho-CoA (R03035, EC 2.7.7.3). Catalysed by pantetheine-phosphate adenylyltransferase: AXG55_03765.
  Acetate <=> Acetyl-CoA. ATP + Acetate + CoA <=> AMP + Diphosphate + Acetyl-CoA (R00235, EC 6.2.1.1). Catalysed by acetyl-CoA synthetase: AXG55_02650.
  5,10-Methylenetetrahydrofolate <=> 5-Methyltetrahydrofolate. 5-Methyltetrahydrofolate + NAD+ <=> 5,10-Methylenetetrahydrofolate + NADH + H+ (R07168, EC 1.5.1.54). Catalysed by methionine synthase / methylenetetrahydrofolate reductase (NADH): AXG55_05310.
  2-Oxo-3-hydroxy-4-phosphobutanoate <=> O-Phospho-4-hydroxy-L-threonine. O-Phospho-4-hydroxy-L-threonine + 2-Oxoglutarate <=> 2-Oxo-3-hydroxy-4-phosphobutanoate + L-Glutamate (R05085, EC 2.6.1.52). Catalysed by phosphoserine aminotransferase: AXG55_12810.
  IMP <=> Inosine. IMP + H2O <=> Inosine + Orthophosphate (R01126, EC 3.1.3.5). Catalysed by 5'/3'-nucleotidase: AXG55_05255.
  AMP <=> Adenosine. AMP + H2O <=> Adenosine + Orthophosphate (R00183, EC 3.1.3.5). Catalysed by 5'/3'-nucleotidase: AXG55_05255.
  Inosine <=> Hypoxanthine. Inosine + Orthophosphate <=> Hypoxanthine + alpha-D-Ribose 1-phosphate (R01863, EC 2.4.2.1). Catalysed by purine-nucleoside phosphorylase: AXG55_09560.
  Thiamin monophosphate <=> Thiamine. Thiamin monophosphate + H2O <=> Thiamine + Orthophosphate (R02135, EC 3.1.3.100). Catalysed by ribosome biogenesis GTPase / thiamine phosphate phosphatase: AXG55_05855.
  L-Tryptophan <=> Tryptamine. L-Tryptophan <=> Tryptamine + CO2 (R00685, EC 4.1.1.105, 4.1.1.28). Catalysed by aromatic-L-amino-acid/L-tryptophan decarboxylase: AXG55_04750.
  2-trans,6-trans-Farnesal <=> Farnesoic acid. 2-trans,6-trans-Farnesal + NAD+ + H2O <=> Farnesoic acid + NADH + H+ (R08146, EC 1.2.1.3). Catalysed by aldehyde dehydrogenase (NAD+): AXG55_06150.
  Orotate + 5-Phospho-alpha-D-ribose 1-diphosphate <=> Orotidine 5'-phosphate. Orotidine 5'-phosphate + Diphosphate <=> Orotate + 5-Phospho-alpha-D-ribose 1-diphosphate (R01870, EC 2.4.2.10). Catalysed by orotate phosphoribosyltransferase: AXG55_09270.
  Orotidine 5'-phosphate <=> UMP. Orotidine 5'-phosphate <=> UMP + CO2 (R00965, EC 4.1.1.23). Catalysed by orotidine-5'-phosphate decarboxylase: AXG55_05525.
  ADP-glucose <=> Amylose. ADP-glucose + Amylose <=> ADP + Amylose (R02421, EC 2.4.1.21). Catalysed by starch synthase: AXG55_12360.
  (Gal)1 (GlcNAc)2 (S)1 <=> (Gal)1 (GlcNAc)1 (S)1. G13074 + H2O <=> G01391 + N-Acetyl-D-glucosamine (R07809, EC 3.2.1.52). Catalysed by hexosaminidase: AXG55_10025.
  (Gal)1 (GlcNAc)2 (S)2 <=> (Gal)1 (GlcNAc)1 (S)1. G13073 + H2O <=> G01391 + N-Acetyl-D-glucosamine 6-sulfate (R07810, EC 3.2.1.52). Catalysed by hexosaminidase: AXG55_10025.
  L-Cystathionine <=> L-Cysteine. L-Cystathionine + H2O <=> L-Cysteine + Ammonia + 2-Oxobutanoate (R01001, EC 4.4.1.1). Catalysed by cystathionine gamma-lyase: AXG55_13415.
  7,8-Dihydroneopterin 3'-triphosphate <=> 6-Pyruvoyltetrahydropterin. 7,8-Dihydroneopterin 3'-triphosphate <=> 6-Pyruvoyltetrahydropterin + Triphosphate (R04286, EC 4.2.3.12). Catalysed by 6-pyruvoyltetrahydropterin/6-carboxytetrahydropterin synthase: AXG55_09360.
  L-Tyrosine <=> Tyramine. L-Tyrosine <=> Tyramine + CO2 (R00736, EC 4.1.1.28). Catalysed by aromatic-L-amino-acid/L-tryptophan decarboxylase: AXG55_04750.
  Chorismate <=> Anthranilate. Chorismate + Ammonia <=> Anthranilate + Pyruvate + H2O (R00985, EC 4.1.3.27). Catalysed by anthranilate synthase component II: AXG55_02170.
  Chorismate <=> Anthranilate. Chorismate + L-Glutamine <=> Anthranilate + Pyruvate + L-Glutamate (R00986, EC 4.1.3.27). Catalysed by anthranilate synthase component II: AXG55_02170.
  Anthranilate <=> N-(5-Phospho-D-ribosyl)anthranilate. N-(5-Phospho-D-ribosyl)anthranilate + Diphosphate <=> Anthranilate + 5-Phospho-alpha-D-ribose 1-diphosphate (R01073, EC 2.4.2.18). Catalysed by anthranilate phosphoribosyltransferase: AXG55_10970.
  (2R)-3-Sulfolactate <=> 3-Sulfopyruvate. (2R)-3-Sulfolactate + NAD+ <=> 3-Sulfopyruvate + NADH + H+ (R07136, EC 1.1.1.37). Catalysed by malate dehydrogenase: AXG55_05235.
  Propanoyl-CoA <=> Propenoyl-CoA. Electron-transferring flavoprotein + Propanoyl-CoA <=> Reduced electron-transferring flavoprotein + Propenoyl-CoA (R04432, EC 1.3.8.1). Catalysed by butyryl-CoA dehydrogenase: AXG55_05085.
  3-Oxopropanoate <=> Acetyl-CoA. 3-Oxopropanoate + CoA + NAD+ <=> Acetyl-CoA + CO2 + NADH + H+ (R00705, EC 1.2.1.18, 1.2.1.27). Catalysed by malonate-semialdehyde dehydrogenase (acetylating) / methylmalonate-semialdehyde dehydrogenase: AXG55_08635.
  3-Oxopropanoate <=> Acetyl-CoA. 3-Oxopropanoate + CoA + NADP+ <=> Acetyl-CoA + CO2 + NADPH + H+ (R00706, EC 1.2.1.18). Catalysed by malonate-semialdehyde dehydrogenase (acetylating) / methylmalonate-semialdehyde dehydrogenase: AXG55_08635.
  Dephospho-CoA <=> CoA. ATP + Dephospho-CoA <=> ADP + CoA (R00130, EC 2.7.1.24). Catalysed by dephospho-CoA kinase: AXG55_00460.
  N-Succinyl-L-glutamate <=> L-Glutamate. N-Succinyl-L-glutamate + H2O <=> L-Glutamate + Succinate (R00411, EC 3.5.1.96). Catalysed by succinylglutamate desuccinylase: AXG55_06635, AXG55_07580.
  L-Serine <=> Pyruvate. L-Serine <=> Pyruvate + Ammonia (R00220, EC 4.3.1.19). Catalysed by threonine dehydratase: AXG55_06440.
  3-Aminopropanal <=> beta-Alanine. 3-Aminopropanal + NAD+ + H2O <=> beta-Alanine + NADH + H+ (R00904, EC 1.2.1.3). Catalysed by aldehyde dehydrogenase (NAD+): AXG55_06150.
  L-Histidine <=> Hercynine. L-Histidine + 3 S-Adenosyl-L-methionine + H+ <=> Hercynine + 3 S-Adenosyl-L-homocysteine (R01169, EC 2.1.1.44). Catalysed by L-histidine Nalpha-methyltransferase: AXG55_06970.
  1D-myo-Inositol 3-phosphate <=> myo-Inositol. 1D-myo-Inositol 3-phosphate + H2O <=> myo-Inositol + Orthophosphate (R01187, EC 3.1.3.25). Catalysed by myo-inositol-1(or 4)-monophosphatase: AXG55_10605.
  L-Arginine <=> Agmatine. L-Arginine <=> Agmatine + CO2 (R00566, EC 4.1.1.19). Catalysed by arginine decarboxylase: AXG55_05825.
  N4-Acetylaminobutanal <=> 4-Acetamidobutanoate. N4-Acetylaminobutanal + NAD+ + H2O <=> 4-Acetamidobutanoate + NADH + H+ (R05050, EC 1.2.1.3). Catalysed by aldehyde dehydrogenase (NAD+): AXG55_06150.
  5-Hydroxy-L-tryptophan <=> Serotonin. 5-Hydroxy-L-tryptophan <=> Serotonin + CO2 (R02701, EC 4.1.1.28). Catalysed by aromatic-L-amino-acid/L-tryptophan decarboxylase: AXG55_04750.
  3,4-Dihydroxy-L-phenylalanine <=> Dopamine. 3,4-Dihydroxy-L-phenylalanine <=> Dopamine + CO2 (R02080, EC 4.1.1.28). Catalysed by aromatic-L-amino-acid/L-tryptophan decarboxylase: AXG55_04750.
  UDP-alpha-D-galactose <=> UDP-glucose. UDP-glucose <=> UDP-alpha-D-galactose (R00291, EC 5.1.3.2). Catalysed by UDP-glucose 4-epimerase: AXG55_10040, AXG55_11940, AXG55_11960, AXG55_12020, AXG55_13615.
  sn-Glycerol 3-phosphate <=> 1-Acyl-sn-glycerol 3-phosphate. sn-Glycerol 3-phosphate + Acyl-CoA <=> 1-Acyl-sn-glycerol 3-phosphate + CoA (R00851, EC 2.3.1.15). Catalysed by glycerol-3-phosphate O-acyltransferase: AXG55_04165.
  1-Acyl-sn-glycerol 3-phosphate <=> Phosphatidate. Phosphatidate + CoA <=> 1-Acyl-sn-glycerol 3-phosphate + Acyl-CoA (R02241, EC 2.3.1.51). Catalysed by 1-acyl-sn-glycerol-3-phosphate acyltransferase: AXG55_02275, AXG55_06640.
  2,5-Dioxopentanoate <=> 2-Oxoglutarate. 2,5-Dioxopentanoate + NADP+ + H2O <=> 2-Oxoglutarate + NADPH + H+ (R00264, EC 1.2.1.3). Catalysed by aldehyde dehydrogenase (NAD+): AXG55_06150.
  3-(Methylthio)propanoyl-CoA <=> 3-(Methylthio)acryloyl-CoA. 3-(Methylthio)propanoyl-CoA + Acceptor <=> 3-(Methylthio)acryloyl-CoA + Reduced acceptor (R11130, EC 1.3.99.41). Catalysed by 3-(methylsulfanyl)propanoyl-CoA dehydrogenase: AXG55_09110.
  N-Acetylmuramate <=> N-Acetylmuramic acid alpha-1-phosphate. N-Acetylmuramate + ATP <=> N-Acetylmuramic acid alpha-1-phosphate + ADP (R11024, EC 2.7.1.221). Catalysed by N-acetylmuramate 1-kinase: AXG55_00375.
  dTDP-4-oxo-6-deoxy-D-glucose <=> dTDP-4-amino-4,6-dideoxy-D-galactose. dTDP-4-amino-4,6-dideoxy-D-galactose + 2-Oxoglutarate <=> dTDP-4-oxo-6-deoxy-D-glucose + L-Glutamate (R04438, EC 2.6.1.59). Catalysed by dTDP-4-amino-4,6-dideoxygalactose transaminase: AXG55_09930.
  Phenylpyruvate <=> L-Phenylalanine. L-Phenylalanine + 2-Oxoglutarate <=> Phenylpyruvate + L-Glutamate (R00694, EC 2.6.1.1). Catalysed by aspartate aminotransferase: AXG55_11010; aspartate aminotransferase: AXG55_09690.
  alpha-D-Glucose 6-phosphate <=> D-Glucose 1-phosphate. D-Glucose 1-phosphate <=> alpha-D-Glucose 6-phosphate (R00959, EC 5.4.2.2). Catalysed by phosphoglucomutase: AXG55_03800.
  L-Glutamate 5-semialdehyde <=> L-Glutamate. L-Glutamate 5-semialdehyde + NADP+ + H2O <=> L-Glutamate + NADPH + H+ (R13148, EC 1.2.1.88). Catalysed by 1-pyrroline-5-carboxylate dehydrogenase: AXG55_13320.
  N,N'-Diacetyllegionaminate <=> CMP-N,N'-diacetyllegionaminate. CTP + N,N'-Diacetyllegionaminate <=> CMP-N,N'-diacetyllegionaminate + Diphosphate (R10182, EC 2.7.7.82). Catalysed by CMP-N,N'-diacetyllegionaminic acid synthase: AXG55_11865.
  O-Acetyl-L-serine + Hydrogen sulfide <=> L-Cysteine. O-Acetyl-L-serine + Hydrogen sulfide <=> L-Cysteine + Acetate (R00897, EC 2.5.1.47). Catalysed by cysteine synthase: AXG55_11805.
  Hexadecanoic acid <=> Palmitoyl-CoA. ATP + Hexadecanoic acid + CoA <=> AMP + Palmitoyl-CoA + Diphosphate (R01280, EC 6.2.1.3). Catalysed by long-chain-fatty-acid---CoA ligase: AXG55_10805.
  Ubiquinone + NADH + H+ => Ubiquinol + NAD+. Ubiquinone + NADH + H+ + 4 H+ <=> Ubiquinol + NAD+ + 4 H+ (R11945, EC 7.1.1.2). Catalysed by NADH-quinone oxidoreductase subunit A: AXG55_13465; NADH-quinone oxidoreductase subunit B: AXG55_09645; NADH-quinone oxidoreductase subunit E: AXG55_10840; NADH-quinone oxidoreductase subunit F: AXG55_10835; NADH-quinone oxidoreductase subunit G: AXG55_10830; NADH-quinone oxidoreductase subunit H: AXG55_13460; NADH-quinone oxidoreductase subunit I: AXG55_10825; NADH-quinone oxidoreductase subunit J: AXG55_13455; NADH-quinone oxidoreductase subunit K: AXG55_13450; NADH-quinone oxidoreductase subunit L: AXG55_13445; NADH-quinone oxidoreductase subunit M: AXG55_13440; NADH-quinone oxidoreductase subunit N: AXG55_13435; NADH-quinone oxidoreductase subunit C/D: AXG55_10845.
  D-Ribose 5-phosphate <=> 5-Phospho-alpha-D-ribose 1-diphosphate. ATP + D-Ribose 5-phosphate <=> AMP + 5-Phospho-alpha-D-ribose 1-diphosphate (R01049, EC 2.7.6.1). Catalysed by ribose-phosphate pyrophosphokinase: AXG55_08270.
  2-Oxoadipate <=> Glutaryl-CoA. 2-Oxoadipate + CoA + NAD+ <=> Glutaryl-CoA + CO2 + NADH + H+ (R01933, EC 1.2.1.-). Catalysed by dihydrolipoyl dehydrogenase: AXG55_06265.
  Malonyl-[acyl-carrier protein] + Hexadecanoyl-[acp] <=> 3-Oxostearoyl-[acp]. Hexadecanoyl-[acp] + Malonyl-[acyl-carrier protein] <=> 3-Oxostearoyl-[acp] + Acyl-carrier protein + CO2 (R07762, EC 2.3.1.179). Catalysed by 3-oxoacyl-[acyl-carrier-protein] synthase II: AXG55_13075.
  3-Oxostearoyl-[acp] <=> (3R)-3-Hydroxyoctadecanoyl-[acyl-carrier protein]. 3-Oxostearoyl-[acp] + NADPH + H+ <=> (3R)-3-Hydroxyoctadecanoyl-[acyl-carrier protein] + NADP+ (R07763, EC 1.1.1.100). Catalysed by 3-oxoacyl-[acyl-carrier protein] reductase: AXG55_13225, AXG55_14510.
  (3R)-3-Hydroxyoctadecanoyl-[acyl-carrier protein] <=> (2E)-Octadecenoyl-[acp]. (3R)-3-Hydroxyoctadecanoyl-[acyl-carrier protein] <=> (2E)-Octadecenoyl-[acp] + H2O (R07764, EC 2.3.1.-, 4.2.1.-). Catalysed by 3-hydroxyacyl-[acyl-carrier-protein] dehydratase: AXG55_13355.
  (2E)-Octadecenoyl-[acp] <=> Octadecanoyl-[acyl-carrier protein]. (2E)-Octadecenoyl-[acp] + NADH + H+ <=> Octadecanoyl-[acyl-carrier protein] + NAD+ (R07765, EC 1.3.1.9). Catalysed by enoyl-[acyl-carrier protein] reductase I: AXG55_06110; enoyl-[acyl-carrier protein] reductase II: AXG55_02525.
  Octanoic acid <=> [Lipoyl-carrier protein E2]-N6-octanoyl-L-lysine. ATP + Octanoic acid + Lipoyl-carrier protein E2 <=> [Lipoyl-carrier protein E2]-N6-octanoyl-L-lysine + AMP + Diphosphate (R12429, EC 6.3.1.20). Catalysed by lipoate---protein ligase: AXG55_13085.
  Retinol <=> Retinal. Retinol + NAD+ <=> Retinal + NADH + H+ (R02124, EC 1.1.1.1). Catalysed by S-(hydroxymethyl)glutathione dehydrogenase / alcohol dehydrogenase: AXG55_13490.
  CoA <=> Acyl-carrier protein. CoA + Apo-[acyl-carrier protein] <=> Adenosine 3',5'-bisphosphate + Acyl-carrier protein (R01625, EC 2.7.8.7, 2.7.8.-). Catalysed by holo-[acyl-carrier protein] synthase: AXG55_07290; 4'-phosphopantetheinyl transferase: AXG55_13690.
  Acetoacetyl-CoA <=> Acetoacetate. ATP + Acetoacetate + CoA <=> AMP + Diphosphate + Acetoacetyl-CoA (R01357, EC 6.2.1.16). Catalysed by acetoacetyl-CoA synthetase: AXG55_07585.
  Acetoacetyl-CoA <=> (S)-3-Hydroxybutanoyl-CoA. (S)-3-Hydroxybutanoyl-CoA + NADP+ <=> Acetoacetyl-CoA + NADPH + H+ (R01976, EC 1.1.1.157). Catalysed by 3-hydroxybutyryl-CoA dehydrogenase: AXG55_12540.
  (S)-3-Hydroxybutanoyl-CoA <=> (R)-3-Hydroxybutanoyl-CoA (R03276, EC 5.1.2.3). Catalysed by 3-hydroxyacyl-CoA dehydrogenase / enoyl-CoA hydratase / 3-hydroxybutyryl-CoA epimerase: AXG55_03745.
  Propanoyl-CoA <=> 2-Methylacetoacetyl-CoA. Propanoyl-CoA + Acetyl-CoA <=> CoA + 2-Methylacetoacetyl-CoA (R00927, EC 2.3.1.16). Catalysed by acetyl-CoA acyltransferase: AXG55_02755.
  Propanoyl-CoA <=> Enzyme N6-(S-propyldihydrolipoyl)lysine. Propanoyl-CoA + Enzyme N6-(dihydrolipoyl)lysine <=> CoA + Enzyme N6-(S-propyldihydrolipoyl)lysine (R10998, EC 2.3.1.168). Catalysed by 2-oxoisovalerate dehydrogenase E2 component (dihydrolipoyl transacylase): AXG55_06270.
  2,5-Dichloro-4-oxohex-2-enedioate <=> 2,5-Dichloro-carboxymethylenebut-2-en-4-olide. 2,5-Dichloro-carboxymethylenebut-2-en-4-olide + H2O <=> 2,5-Dichloro-4-oxohex-2-enedioate (R06835, EC 3.1.1.45). Catalysed by carboxymethylenebutenolidase: AXG55_08185.
  Fumarate <=> L-Aspartate. L-Aspartate <=> Fumarate + Ammonia (R00490, EC 4.3.1.1). Catalysed by aspartate ammonia-lyase: AXG55_08395.
  L-Glutamate <=> L-Glutamine. L-Glutamine + H2O <=> L-Glutamate + Ammonia (R00256, EC 3.5.1.2). Catalysed by glutaminase: AXG55_07675; phosphoribosylformylglycinamidine synthase subunit PurQ / glutaminase: AXG55_05550.
  L-Glutamate <=> D-Glutamate (R00260, EC 5.1.1.3). Catalysed by glutamate racemase: AXG55_09970.
  L-Glutamate <=> (S)-1-Pyrroline-5-carboxylate. (S)-1-Pyrroline-5-carboxylate + NAD+ + 2 H2O <=> L-Glutamate + NADH + H+ (R00707, EC 1.2.1.88). Catalysed by 1-pyrroline-5-carboxylate dehydrogenase: AXG55_13320.
  2-Oxoglutarate <=> L-Glutamate. L-Glutamate + NAD+ + H2O <=> 2-Oxoglutarate + Ammonia + NADH + H+ (R00243, EC 1.4.1.2). Catalysed by glutamate dehydrogenase: AXG55_02910.
  2-Hydroxy-3-oxopropanoate <=> 2-Dehydro-3-deoxy-D-glucarate. 2-Hydroxy-3-oxopropanoate + Pyruvate <=> 2-Dehydro-3-deoxy-D-glucarate (R03277, EC 4.1.2.20). Catalysed by 2-dehydro-3-deoxyglucarate aldolase: AXG55_11920.
  (4R)-4-Hydroxy-2-oxoglutarate <=> L-erythro-4-Hydroxyglutamate. L-erythro-4-Hydroxyglutamate + 2-Oxoglutarate <=> (4R)-4-Hydroxy-2-oxoglutarate + L-Glutamate (R05052, EC 2.6.1.1). Catalysed by aspartate aminotransferase: AXG55_11010; aspartate aminotransferase: AXG55_09690.
  L-erythro-4-Hydroxyglutamate <=> L-1-Pyrroline-3-hydroxy-5-carboxylate. L-1-Pyrroline-3-hydroxy-5-carboxylate + NAD+ + 2 H2O <=> L-erythro-4-Hydroxyglutamate + NADH + H+ (R04444, EC 1.2.1.88). Catalysed by 1-pyrroline-5-carboxylate dehydrogenase: AXG55_13320.
  L-erythro-4-Hydroxyglutamate <=> L-1-Pyrroline-3-hydroxy-5-carboxylate. L-1-Pyrroline-3-hydroxy-5-carboxylate + NADP+ + 2 H2O <=> L-erythro-4-Hydroxyglutamate + NADPH + H+ (R04445, EC 1.2.1.88). Catalysed by 1-pyrroline-5-carboxylate dehydrogenase: AXG55_13320.
  L-erythro-4-Hydroxyglutamate <=> L-4-Hydroxyglutamate semialdehyde. L-erythro-4-Hydroxyglutamate + NADH + H+ <=> L-4-Hydroxyglutamate semialdehyde + NAD+ + H2O (R05051, EC 1.2.1.88). Catalysed by 1-pyrroline-5-carboxylate dehydrogenase: AXG55_13320.
